1262824.0 (lanl/friendlyNets): superpathway of chorismate metabolism
Organism: Clostridium sp. CAG:58
3 reactions.
The model file names no subsystems; reactions are grouped by the subsystem or pathway that their identifiers have in BiGG, VMH, KEGG or MetaCyc, so a group may be only a fragment of its pathway.

1. 1,4-dihydroxy-2-naphthoate octaprenyltransferase, EC 2.5.1.74
   1-4-Dihydroxy-2-naphthoate + Farnesylfarnesylgeraniol -> 2-Demethylmenaquinol 8 + CO2 + PPi  (cytosol)

2. S-adenosylmethione:2-demthylmenaquinole methyltransferase (menaquinone 8), EC 2.1.1.163
   S-Adenosyl-L-methionine + 2-Demethylmenaquinol 8 -> S-Adenosyl-homocysteine + H+ + Menaquinol 8  (cytosol)

3. 5-demethylubiquinone-8 methyltransferase, EC 2.1.1.64
   S-Adenosyl-L-methionine + 2-Octaprenyl-3-methyl-5-hydroxy-6-methoxy-1,4-benzoquinone -> S-Adenosyl-homocysteine + H+ + Ubiquinol-8  (cytosol)